One subsystem of universal_model (complicatedZ/CGP), a genome-scale metabolic model of an organism or community that the file does not name: 22 reactions and 21 genes.

1. 4-amino-5-hydroxymethyl-2-methylpyrimidine synthetase
   5-amino-1-(5-phospho-D-ribosyl)imidazole + H2O → 4-Amino-5-hydroxymethyl-2-methylpyrimidine + glycolaldehyde + 0.5 O2 + phosphate  (cytosol)
   Genes: g.2555.peg.1851

2. hydroxymethylpyrimidine kinase (ATP), EC 2.7.1.49
   4-Amino-5-hydroxymethyl-2-methylpyrimidine + ATP → 4-Amino-2-methyl-5-phosphomethylpyrimidine + ADP + H+  (cytosol)
   Genes: 591001.3.peg.490

3. phosphomethylpyrimidine kinase, EC 2.7.4.7
   4-Amino-2-methyl-5-phosphomethylpyrimidine + ATP → 2-Methyl-4-amino-5-hydroxymethylpyrimidine diphosphate + ADP  (cytosol)
   Genes: 591001.3.490_18.peg

4. thiamine-phosphate diphosphorylase, EC 2.5.1.3
   2-Methyl-4-amino-5-hydroxymethylpyrimidine diphosphate + 4-Methyl-5-(2-phosphoethyl)-thiazole + H+ → Diphosphate + Thiamin monophosphate  (cytosol)
   Genes: 591001.3.peg.491

5. thiamine-phosphate kinase, EC 2.7.4.16
   ATP + Thiamin monophosphate → ADP + Thiamine diphosphate  (cytosol)

6. Thiamine-Diphosphate Kinase, EC 2.7.4.15, 2.7.6.2
   ATP + Thiamine diphosphate → ADP + thiamine(1+) triphosphate(4-)  (cytosol)
   Genes: WP_004583563.1

7. Thiamine-Triphosphatase, EC 3.6.1.28
   H2O + thiamine(1+) triphosphate(4-) → H+ + phosphate + Thiamine diphosphate  (cytosol)
   Genes: WP_005687498.1

8. Thiamine-phosphate diphosphorylase
   2-Methyl-4-amino-5-hydroxymethylpyrimidine diphosphate + 4-Methyl-5-[2-(phosphonooxy)ethyl]-1,3-thiazole-2-carboxylate + 2 H+ ⇌ CO2 + Diphosphate + Thiamin monophosphate  (cytosol)
   Genes: 591001.3.491_5.peg

9. Thiamin Phosphatase, EC 3.1.3.1, 3.1.3.100, 3.1.3.2
   H2O + Thiamin monophosphate → phosphate + Thiamin  (cytosol)
   Genes: WP_042874260.1

10. Thiamin Pyrophosphokinase (Ec 2.7.6.2)
   ATP + Thiamin → AMP + H+ + Thiamine diphosphate  (cytosol)
   Genes: g.2555.peg.2006

11. thiamine kinase, EC 2.7.1.89
   ATP + Thiamin → ADP + H+ + Thiamin monophosphate  (cytosol)

12. thiaminase, EC 3.5.99.2
   H2O + Thiamin → 4-Amino-5-hydroxymethyl-2-methylpyrimidine + 4-Methyl-5-(2-hydroxyethyl)-thiazole + H+  (cytosol)
   Genes: g.29550.CDS.2497 or g.29550.CDS.2862

13. hydroxyethylthiazole kinase, EC 2.7.1.50
   4-Methyl-5-(2-hydroxyethyl)-thiazole + ATP → 4-Methyl-5-(2-phosphoethyl)-thiazole + ADP + H+  (cytosol)
   Genes: g.2555.peg.1414

14. 4-amino-2-methyl-5-phosphomethylpyrimidine synthetase
   5-amino-1-(5-phospho-D-ribosyl)imidazole + H2O + NAD+ → 4-Amino-2-methyl-5-phosphomethylpyrimidine + 2 Formate + 3 H+ + NADH  (cytosol)
   Genes: 591001.3.peg.517

15. thiazole phosphate synthesis
   ATP + L-cysteine + 1-deoxy-D-xylulose 5-phosphate + L-tyrosine → 4-Hydroxy-benzyl alcohol + 4-Methyl-5-(2-phosphoethyl)-thiazole + L-alanine + AMP + CO2 + H2O + H+ + Diphosphate  (cytosol)
   Genes: unknown genes and (g.2555.peg.792 or g.2555.peg.1027) and unknown gene

16. 4-amino-2-methyl-5-phosphomethylpyrimidine synthetase
   5-amino-1-(5-phospho-D-ribosyl)imidazole + S-Adenosyl-L-methionine → 4-Amino-2-methyl-5-phosphomethylpyrimidine + 5-Deoxyadenosine + Formate + 2 H+ + L-methionine + carbon monoxide  (cytosol)
   Genes: 575584.3.1939_16.peg

17. Glycine oxidase, EC 1.4.3.19
   Glycine + O2 → Hydrogen peroxide + Iminoglycine  (cytosol)
   Genes: 575584.3.1372.peg

18. Thiazole synthase
   1-deoxy-D-xylulose 5-phosphate + Iminoglycine + Thiocarboxy-[ThiS protein] ⇌ 2-[(2R,5Z)-2-Carboxy-4-methylthiazol-5(2H)-ylidene]ethyl phosphate + 2 H2O + H+ + [ThiS protein]  (cytosol)
   Genes: 575584.3.499.peg

19. Glycine oxidase, EC 1.4.3.19, 1.4.3.3
   Glycine + H2O + O2 → glyoxylate + Hydrogen peroxide + Ammonium  (cytosol)
   Genes: DJ41_RS05010

20. tRNA uracil 4-sulfurtransferase
   NADPH + Adenylyl-[ThiS protein] + S-sulfanylcysteine-[IscS protein] ⇌ AMP + NADP+ + Thiocarboxy-[ThiS protein] + HS-[IscS protein]  (cytosol)
   Genes: 476272.5.2389_21.peg

21. sarcosine:oxygen oxidoreductase (deaminating)
   H2O + O2 + Sarcosine → glyoxylate + Hydrogen peroxide + methylammonium  (cytosol)

22. GLYO1
   Glycine + H2O + O2 → glyoxylate + Hydrogen peroxide + Ammonium  (cytosol)
   Genes: g.1428.peg.5896

Genes: g.2555.peg.1851, 591001.3.peg.517, g.2555.peg.1414, 591001.3.peg.490, 591001.3.490_18.peg, g.2555.peg.792, g.2555.peg.1027, g.2555.peg.2006, 591001.3.peg.491, 591001.3.491_5.peg, 575584.3.1939_16.peg, 575584.3.499.peg, 575584.3.1372.peg, DJ41_RS05010, WP_042874260.1, g.29550.CDS.2497, g.29550.CDS.2862, 476272.5.2389_21.peg, WP_005687498.1, g.1428.peg.5896, WP_004583563.1

Subsystem: Thiamine metabolism